MODELRICHARDS 2016 (fcentler/microbialSim): Heme and Siroheme Biosynthesis
Organism: an organism or community that the file does not name
10 reactions and 11 genes.

- 2 H+ + Siroheme <-> Sirohydrochlorin + Fe2+ in the cytosol. S-Adenosyl-L-methionine:uroporphyrin-III C-methyltransferase (EC 4.99.1.4), encoded by MMP0089.
- NAD + Precorrin 2 <-> H+ + NADH + Sirohydrochlorin in the cytosol. S-Adenosyl-L-methionine:uroporphyrin-III C-methyltransferase (EC 1.3.1.76, 2.1.1.107), encoded by MMP0966 or MMP0089.
- 2 5-Aminolevulinate -> H+ + 2 H2O + Porphobilinogen in the cytosol. 5-Aminolevulinate hydro-lyase(adding 5-aminolevulinate and (EC 4.2.1.24), encoded by MMP1258.
- H2O + 4 Porphobilinogen -> 4 NH3 + Hydroxymethylbilane in the cytosol. Porphobilinogen ammonia-lyase (polymerizing) (EC 2.5.1.61, 4.3.1.8), encoded by MMP0872.
- Hydroxymethylbilane <-> H2O + UroporphyrinogenIII in the cytosol. Hydroxymethylbilane hydro-lyase(cyclizing) (EC 4.2.1.75), encoded by MMP0394.
- 4 H+ + UroporphyrinogenIII -> 4 CO2 + CoproporphyrinogenIII in the cytosol. Uroporphyrinogen-III carboxy-lyase (EC 4.1.1.37), encoded by MMP0830 and MMP1150.
- 5-Aminolevulinate <-> L-Glutamate1-semialdehyde in the cytosol. (S)-4-Amino-5-oxopentanoate 4,5-aminomutase (EC 5.4.3.8), encoded by MMP0224.
- H+ + NADPH + L-Glutamyl-tRNA-Glu <-> NADP + L-Glutamate1-semialdehyde + tRNA-Glu in the cytosol. L-glutamate-semialdehyde: NADP+ (EC 1.2.1.70), encoded by MMP0088.
- H+ + ATP + L-Glutamate + tRNA-Glu -> PPi + AMP + L-Glutamyl-tRNA-Glu in the cytosol. L-Glutamate:tRNA(Glu) ligase (AMP-forming) (EC 6.1.1.17, 6.1.1.24), encoded by MMP1011.
- Adenosylcobinamide-GDP + alpha-Ribazole -> GMP + Calomide in the cytosol. Adenosylcobalamin 5'-phosphate synthase (EC 2.7.8.26), encoded by MMP0938.